One subsystem of modelKMX_Hemoglobin (edkerk/pcSecYeastSpecies), a genome-scale metabolic model of an organism or community that the file does not name: 21465 reactions and 269 genes (part 17 of 97).
The model file names no subsystems; reactions are grouped by the subsystem or pathway that their identifiers have in BiGG, VMH, KEGG or MetaCyc, so a group may be only a fragment of its pathway.

2200. KLMA_40509_DSB_OG_M1_M9_ERNG_FL_NG_Htm1p_Pdi1P complex ER demanosylation
   4 H2O[endoplasmic reticulum] + KLMA_40509_DSB_OG_M1_M9_misf_G2 [endoplasmic reticulum] => 4 D-mannose [endoplasmic reticulum] + KLMA_40509_DSB_OG_M1_M9_misf_G3 [endoplasmic reticulum]

2201. KLMA 40509 DSB OG M1 M9 cycle accumulation sec pdi1p ero1p complex
   10 oxygen[endoplasmic reticulum] + 20 glutathione [endoplasmic reticulum] + KLMA_40509_DSB_OG_M1_M9_misf [endoplasmic reticulum] => 10 glutathione disulfide [endoplasmic reticulum] + 10 hydrogen peroxide [endoplasmic reticulum] + KLMA_40509_DSB_OG_M1_M9_misf2 [endoplasmic reticulum]

2202. KLMA 40509 DSB OG M1 M9 cycle accumulation sec acc kar2p complex
   140 H2O[endoplasmic reticulum] + 140 ATP [endoplasmic reticulum] + KLMA_40509_DSB_OG_M1_M9_misf2 [endoplasmic reticulum] => 140 H+[endoplasmic reticulum] + 140 phosphate [endoplasmic reticulum] + 140 ADP [endoplasmic reticulum] + KLMA_40509_DSB_OG_M1_M9_misfolding_acc [endoplasmic reticulum]

2203. KLMA 60077 DSB ERAD2A sec Pdi1p complex
   2 glutathione [endoplasmic reticulum] + KLMA_60077_DSB_misf [endoplasmic reticulum] => 2 H+[endoplasmic reticulum] + glutathione disulfide [endoplasmic reticulum] + KLMA_60077_DSB_misf_G1 [endoplasmic reticulum]

2204. KLMA 60077 DSB cycle accumulation sec pdi1p ero1p complex
   10 oxygen[endoplasmic reticulum] + 20 glutathione [endoplasmic reticulum] + KLMA_60077_DSB_misf [endoplasmic reticulum] => 10 glutathione disulfide [endoplasmic reticulum] + 10 hydrogen peroxide [endoplasmic reticulum] + KLMA_60077_DSB_misf2 [endoplasmic reticulum]

2205. KLMA 60077 DSB cycle accumulation sec acc kar2p complex
   30 H2O[endoplasmic reticulum] + 30 ATP [endoplasmic reticulum] + KLMA_60077_DSB_misf2 [endoplasmic reticulum] => 30 H+[endoplasmic reticulum] + 30 phosphate [endoplasmic reticulum] + 30 ADP [endoplasmic reticulum] + KLMA_60077_DSB_misfolding_acc [endoplasmic reticulum]

2206. KLMA 60420 DSB ERAD2A sec Pdi1p complex
   2 glutathione [endoplasmic reticulum] + KLMA_60420_DSB_misf [endoplasmic reticulum] => 2 H+[endoplasmic reticulum] + glutathione disulfide [endoplasmic reticulum] + KLMA_60420_DSB_misf_G1 [endoplasmic reticulum]

2207. KLMA 60420 DSB cycle accumulation sec pdi1p ero1p complex
   10 oxygen[endoplasmic reticulum] + 20 glutathione [endoplasmic reticulum] + KLMA_60420_DSB_misf [endoplasmic reticulum] => 10 glutathione disulfide [endoplasmic reticulum] + 10 hydrogen peroxide [endoplasmic reticulum] + KLMA_60420_DSB_misf2 [endoplasmic reticulum]

2208. KLMA 60420 DSB cycle accumulation sec acc kar2p complex
   120 H2O[endoplasmic reticulum] + 120 ATP [endoplasmic reticulum] + KLMA_60420_DSB_misf2 [endoplasmic reticulum] => 120 H+[endoplasmic reticulum] + 120 phosphate [endoplasmic reticulum] + 120 ADP [endoplasmic reticulum] + KLMA_60420_DSB_misfolding_acc [endoplasmic reticulum]

2209. KLMA 10049 DSB M9 ERAD2A sec Pdi1p complex
   2 glutathione [endoplasmic reticulum] + KLMA_10049_DSB_M9_misf [endoplasmic reticulum] => 2 H+[endoplasmic reticulum] + glutathione disulfide [endoplasmic reticulum] + KLMA_10049_DSB_M9_misf_G1 [endoplasmic reticulum]

2210. KLMA_10049_DSB_M9_ER demanosylation_s_ERAD3A_sec_Mns1p_complex
   H2O[endoplasmic reticulum] + KLMA_10049_DSB_M9_misf_G1 [endoplasmic reticulum] => D-mannose [endoplasmic reticulum] + KLMA_10049_DSB_M9_misf_G2 [endoplasmic reticulum]

2211. KLMA_10049_DSB_M9_ERNG_FL_NG_Htm1p_Pdi1P complex ER demanosylation
   H2O[endoplasmic reticulum] + KLMA_10049_DSB_M9_misf_G2 [endoplasmic reticulum] => D-mannose [endoplasmic reticulum] + KLMA_10049_DSB_M9_misf_G3 [endoplasmic reticulum]

2212. KLMA 10049 DSB M9 cycle accumulation sec pdi1p ero1p complex
   10 oxygen[endoplasmic reticulum] + 20 glutathione [endoplasmic reticulum] + KLMA_10049_DSB_M9_misf [endoplasmic reticulum] => 10 glutathione disulfide [endoplasmic reticulum] + 10 hydrogen peroxide [endoplasmic reticulum] + KLMA_10049_DSB_M9_misf2 [endoplasmic reticulum]

2213. KLMA 10049 DSB M9 cycle accumulation sec acc kar2p complex
   130 H2O[endoplasmic reticulum] + 130 ATP [endoplasmic reticulum] + KLMA_10049_DSB_M9_misf2 [endoplasmic reticulum] => 130 H+[endoplasmic reticulum] + 130 phosphate [endoplasmic reticulum] + 130 ADP [endoplasmic reticulum] + KLMA_10049_DSB_M9_misfolding_acc [endoplasmic reticulum]

2214. KLMA 20667 DSB M9 ERAD2A sec Pdi1p complex
   2 glutathione [endoplasmic reticulum] + KLMA_20667_DSB_M9_misf [endoplasmic reticulum] => 2 H+[endoplasmic reticulum] + glutathione disulfide [endoplasmic reticulum] + KLMA_20667_DSB_M9_misf_G1 [endoplasmic reticulum]

2215. KLMA_20667_DSB_M9_ER demanosylation_s_ERAD3A_sec_Mns1p_complex
   5 H2O[endoplasmic reticulum] + KLMA_20667_DSB_M9_misf_G1 [endoplasmic reticulum] => 5 D-mannose [endoplasmic reticulum] + KLMA_20667_DSB_M9_misf_G2 [endoplasmic reticulum]

2216. KLMA_20667_DSB_M9_ERNG_FL_NG_Htm1p_Pdi1P complex ER demanosylation
   5 H2O[endoplasmic reticulum] + KLMA_20667_DSB_M9_misf_G2 [endoplasmic reticulum] => 5 D-mannose [endoplasmic reticulum] + KLMA_20667_DSB_M9_misf_G3 [endoplasmic reticulum]

2217. KLMA 20667 DSB M9 cycle accumulation sec pdi1p ero1p complex
   10 oxygen[endoplasmic reticulum] + 20 glutathione [endoplasmic reticulum] + KLMA_20667_DSB_M9_misf [endoplasmic reticulum] => 10 glutathione disulfide [endoplasmic reticulum] + 10 hydrogen peroxide [endoplasmic reticulum] + KLMA_20667_DSB_M9_misf2 [endoplasmic reticulum]

2218. KLMA 20667 DSB M9 cycle accumulation sec acc kar2p complex
   140 H2O[endoplasmic reticulum] + 140 ATP [endoplasmic reticulum] + KLMA_20667_DSB_M9_misf2 [endoplasmic reticulum] => 140 H+[endoplasmic reticulum] + 140 phosphate [endoplasmic reticulum] + 140 ADP [endoplasmic reticulum] + KLMA_20667_DSB_M9_misfolding_acc [endoplasmic reticulum]

2219. KLMA 70117 DSB ERAD2A sec Pdi1p complex
   4 glutathione [endoplasmic reticulum] + KLMA_70117_DSB_misf [endoplasmic reticulum] => 4 H+[endoplasmic reticulum] + 2 glutathione disulfide [endoplasmic reticulum] + KLMA_70117_DSB_misf_G1 [endoplasmic reticulum]

2220. KLMA 70117 DSB cycle accumulation sec pdi1p ero1p complex
   20 oxygen[endoplasmic reticulum] + 40 glutathione [endoplasmic reticulum] + KLMA_70117_DSB_misf [endoplasmic reticulum] => 20 glutathione disulfide [endoplasmic reticulum] + 20 hydrogen peroxide [endoplasmic reticulum] + KLMA_70117_DSB_misf2 [endoplasmic reticulum]

2221. KLMA 70117 DSB cycle accumulation sec acc kar2p complex
   50 H2O[endoplasmic reticulum] + 50 ATP [endoplasmic reticulum] + KLMA_70117_DSB_misf2 [endoplasmic reticulum] => 50 H+[endoplasmic reticulum] + 50 phosphate [endoplasmic reticulum] + 50 ADP [endoplasmic reticulum] + KLMA_70117_DSB_misfolding_acc [endoplasmic reticulum]

2222. KLMA 70367 DSB OG M1 M9 ERAD2A sec Pdi1p complex
   6 glutathione [endoplasmic reticulum] + KLMA_70367_DSB_OG_M1_M9_misf [endoplasmic reticulum] => 6 H+[endoplasmic reticulum] + 3 glutathione disulfide [endoplasmic reticulum] + KLMA_70367_DSB_OG_M1_M9_misf_G1 [endoplasmic reticulum]

2223. KLMA_70367_DSB_OG_M1_M9_ER demanosylation_s_ERAD3A_sec_Mns1p_complex
   4 H2O[endoplasmic reticulum] + KLMA_70367_DSB_OG_M1_M9_misf_G1 [endoplasmic reticulum] => 4 D-mannose [endoplasmic reticulum] + KLMA_70367_DSB_OG_M1_M9_misf_G2 [endoplasmic reticulum]

2224. KLMA_70367_DSB_OG_M1_M9_ERNG_FL_NG_Htm1p_Pdi1P complex ER demanosylation
   4 H2O[endoplasmic reticulum] + KLMA_70367_DSB_OG_M1_M9_misf_G2 [endoplasmic reticulum] => 4 D-mannose [endoplasmic reticulum] + KLMA_70367_DSB_OG_M1_M9_misf_G3 [endoplasmic reticulum]

2225. KLMA 70367 DSB OG M1 M9 cycle accumulation sec pdi1p ero1p complex
   30 oxygen[endoplasmic reticulum] + 60 glutathione [endoplasmic reticulum] + KLMA_70367_DSB_OG_M1_M9_misf [endoplasmic reticulum] => 30 glutathione disulfide [endoplasmic reticulum] + 30 hydrogen peroxide [endoplasmic reticulum] + KLMA_70367_DSB_OG_M1_M9_misf2 [endoplasmic reticulum]

2226. KLMA 70367 DSB OG M1 M9 cycle accumulation sec acc kar2p complex
   110 H2O[endoplasmic reticulum] + 110 ATP [endoplasmic reticulum] + KLMA_70367_DSB_OG_M1_M9_misf2 [endoplasmic reticulum] => 110 H+[endoplasmic reticulum] + 110 phosphate [endoplasmic reticulum] + 110 ADP [endoplasmic reticulum] + KLMA_70367_DSB_OG_M1_M9_misfolding_acc [endoplasmic reticulum]

2227. dummyER DSB GPI G6 OG M1 M9 ERAD2A sec Pdi1p complex
   0.0420575 glutathione [endoplasmic reticulum] + dummyER_DSB_GPI_G6_OG_M1_M9_misf [endoplasmic reticulum] => 0.0420575 H+[endoplasmic reticulum] + 0.0210287 glutathione disulfide [endoplasmic reticulum] + dummyER_DSB_GPI_G6_OG_M1_M9_misf_G1 [endoplasmic reticulum]

2228. dummyER_DSB_GPI_G6_OG_M1_M9_ER demanosylation_s_ERAD3A_sec_Mns1p_complex
   0.332226 H2O[endoplasmic reticulum] + dummyER_DSB_GPI_G6_OG_M1_M9_misf_G1 [endoplasmic reticulum] => 0.332226 D-mannose [endoplasmic reticulum] + dummyER_DSB_GPI_G6_OG_M1_M9_misf_G2 [endoplasmic reticulum]

2229. dummyER_DSB_GPI_G6_OG_M1_M9_ERNG_FL_NG_Htm1p_Pdi1P complex ER demanosylation
   0.332226 H2O[endoplasmic reticulum] + dummyER_DSB_GPI_G6_OG_M1_M9_misf_G2 [endoplasmic reticulum] => 0.332226 D-mannose [endoplasmic reticulum] + dummyER_DSB_GPI_G6_OG_M1_M9_misf_G3 [endoplasmic reticulum]

2230. dummyER DSB GPI G6 OG M1 M9 GPImisfoldII
   0.0394632 H2O[endoplasmic reticulum] + dummyER_DSB_GPI_G6_OG_M1_M9_misf_G3 [endoplasmic reticulum] => 0.0394632 6-O-2-O-alpha-D-mannosyl-(1-2)-{alpha-D-mannosyl-2-O-((2-aminoethyl)phosphoryl)-(1-2)-alpha-D-mannosyl-(1-6)-2-O-((2-aminoethyl)phosphoryl)-alpha-D-mannosyl-(1-4)-alpha-D-glucosaminyl}-O-inositol-P-ceramide C (C26) [endoplasmic reticulum] + dummyER_DSB_GPI_G6_OG_M1_M9_misf_G4 [endoplasmic reticulum]

2231. dummyER DSB GPI G6 OG M1 M9 cycle accumulation sec pdi1p ero1p complex
   0.210287 oxygen[endoplasmic reticulum] + 0.420575 glutathione [endoplasmic reticulum] + dummyER_DSB_GPI_G6_OG_M1_M9_misf [endoplasmic reticulum] => 0.210287 glutathione disulfide [endoplasmic reticulum] + 0.210287 hydrogen peroxide [endoplasmic reticulum] + dummyER_DSB_GPI_G6_OG_M1_M9_misf2 [endoplasmic reticulum]

2232. active diffusion: glutathione [m]=>[c]
   H2O [mitochondrion] + ATP [mitochondrion] + glutathione [mitochondrion] => H+ [mitochondrion] + ADP [mitochondrion] + phosphate [mitochondrion] + glutathione [cytoplasm]
   Genes: KLMA_10089

2233. active diffusion: glutathione [m]=>[c]
   H2O [mitochondrion] + ATP [mitochondrion] + glutathione [mitochondrion] => H+ [mitochondrion] + ADP [mitochondrion] + phosphate [mitochondrion] + glutathione [cytoplasm]
   Genes: KLMA_80021

2234. active diffusion: glutathione [m]=>[c]
   H2O [mitochondrion] + ATP [mitochondrion] + glutathione [mitochondrion] => H+ [mitochondrion] + ADP [mitochondrion] + phosphate [mitochondrion] + glutathione [cytoplasm]
   Genes: KLMA_30034

2235. active diffusion: hexadec-2-enoyl-CoA [m]=>[c]
   H2O [mitochondrion] + ATP [mitochondrion] + hexadec-2-enoyl-CoA [cytoplasm] => H+ [mitochondrion] + ADP [mitochondrion] + phosphate [mitochondrion] + hexadec-2-enoyl-CoA [mitochondrion]
   Genes: KLMA_20193

2236. active diffusion: lanosterol [c]=>[e]
   ATP [cytoplasm] + H2O [cytoplasm] + lanosterol [cytoplasm] => H+ [cytoplasm] + ADP [cytoplasm] + phosphate [cytoplasm] + lanosterol [extracellular]
   Genes: KLMA_20644

2237. active diffusion: lanosterol [c]=>[e]
   ATP [cytoplasm] + H2O [cytoplasm] + lanosterol [cytoplasm] => H+ [cytoplasm] + ADP [cytoplasm] + phosphate [cytoplasm] + lanosterol [extracellular]
   Genes: KLMA_50118

2238. active diffusion: lanosterol [c]=>[e]
   ATP [cytoplasm] + H2O [cytoplasm] + lanosterol [cytoplasm] => H+ [cytoplasm] + ADP [cytoplasm] + phosphate [cytoplasm] + lanosterol [extracellular]
   Genes: KLMA_70191

2239. active diffusion: lanosterol [c]=>[e]
   ATP [cytoplasm] + H2O [cytoplasm] + lanosterol [cytoplasm] => H+ [cytoplasm] + ADP [cytoplasm] + phosphate [cytoplasm] + lanosterol [extracellular]
   Genes: KLMA_10710

2240. active diffusion: lanosterol [c]=>[e]
   ATP [cytoplasm] + H2O [cytoplasm] + lanosterol [cytoplasm] => H+ [cytoplasm] + ADP [cytoplasm] + phosphate [cytoplasm] + lanosterol [extracellular]
   Genes: KLMA_50290

2241. active diffusion: myristoyl-CoA [m]=>[c]
   H2O [mitochondrion] + ATP [mitochondrion] + myristoyl-CoA [cytoplasm] => H+ [mitochondrion] + ADP [mitochondrion] + phosphate [mitochondrion] + myristoyl-CoA [mitochondrion]
   Genes: KLMA_20193

2242. active diffusion: palmitoyl-CoA [m]=>[c]
   H2O [mitochondrion] + ATP [mitochondrion] + palmitoyl-CoA [cytoplasm] => H+ [mitochondrion] + ADP [mitochondrion] + phosphate [mitochondrion] + palmitoyl-CoA [mitochondrion]
   Genes: KLMA_20193

2243. active diffusion: riboflavin [e]=>[c]
   ATP [cytoplasm] + H2O [cytoplasm] + riboflavin [extracellular] => H+ [cytoplasm] + ADP [cytoplasm] + phosphate [cytoplasm] + riboflavin [cytoplasm]
   Genes: KLMA_10655

2244. active diffusion: riboflavin [e]=>[c]
   ATP [cytoplasm] + H2O [cytoplasm] + riboflavin [extracellular] => H+ [cytoplasm] + ADP [cytoplasm] + phosphate [cytoplasm] + riboflavin [cytoplasm]
   Genes: KLMA_40244

2245. active diffusion: riboflavin [e]=>[c]
   ATP [cytoplasm] + H2O [cytoplasm] + riboflavin [extracellular] => H+ [cytoplasm] + ADP [cytoplasm] + phosphate [cytoplasm] + riboflavin [cytoplasm]
   Genes: KLMA_40245

2246. active diffusion: riboflavin [e]=>[c]
   ATP [cytoplasm] + H2O [cytoplasm] + riboflavin [extracellular] => H+ [cytoplasm] + ADP [cytoplasm] + phosphate [cytoplasm] + riboflavin [cytoplasm]
   Genes: KLMA_10653

2247. active diffusion: TDP [m]=>[c]
   TDP [mitochondrion] + H2O [mitochondrion] + ATP [mitochondrion] => TDP [cytoplasm] + H+ [mitochondrion] + ADP [mitochondrion] + phosphate [mitochondrion]
   Genes: KLMA_10089

2248. active diffusion: TDP [m]=>[c]
   TDP [mitochondrion] + H2O [mitochondrion] + ATP [mitochondrion] => TDP [cytoplasm] + H+ [mitochondrion] + ADP [mitochondrion] + phosphate [mitochondrion]
   Genes: KLMA_80021

2249. active diffusion: TDP [m]=>[c]
   TDP [mitochondrion] + H2O [mitochondrion] + ATP [mitochondrion] => TDP [cytoplasm] + H+ [mitochondrion] + ADP [mitochondrion] + phosphate [mitochondrion]
   Genes: KLMA_30034

2250. active diffusion: trans-tetradec-2-enoyl-CoA [m]=>[c]
   H2O [mitochondrion] + ATP [mitochondrion] + trans-tetradec-2-enoyl-CoA [cytoplasm] => H+ [mitochondrion] + ADP [mitochondrion] + phosphate [mitochondrion] + trans-tetradec-2-enoyl-CoA [mitochondrion]
   Genes: KLMA_20193

2251. active diffusion: vitamin D3 [c]=>[e]
   ATP [cytoplasm] + H2O [cytoplasm] + vitamin D3 [cytoplasm] => H+ [cytoplasm] + ADP [cytoplasm] + phosphate [cytoplasm] + vitamin D3 [extracellular]
   Genes: KLMA_20644

2252. active diffusion: vitamin D3 [c]=>[e]
   ATP [cytoplasm] + H2O [cytoplasm] + vitamin D3 [cytoplasm] => H+ [cytoplasm] + ADP [cytoplasm] + phosphate [cytoplasm] + vitamin D3 [extracellular]
   Genes: KLMA_50118

2253. active diffusion: vitamin D3 [c]=>[e]
   ATP [cytoplasm] + H2O [cytoplasm] + vitamin D3 [cytoplasm] => H+ [cytoplasm] + ADP [cytoplasm] + phosphate [cytoplasm] + vitamin D3 [extracellular]
   Genes: KLMA_70191

2254. active diffusion: vitamin D3 [c]=>[e]
   ATP [cytoplasm] + H2O [cytoplasm] + vitamin D3 [cytoplasm] => H+ [cytoplasm] + ADP [cytoplasm] + phosphate [cytoplasm] + vitamin D3 [extracellular]
   Genes: KLMA_10710

2255. active diffusion: vitamin D3 [c]=>[e]
   ATP [cytoplasm] + H2O [cytoplasm] + vitamin D3 [cytoplasm] => H+ [cytoplasm] + ADP [cytoplasm] + phosphate [cytoplasm] + vitamin D3 [extracellular]
   Genes: KLMA_50290

2256. symport: 5-aminolevulinate, H+ [e]=>[c]
   H+ [extracellular] + 5-aminolevulinate [extracellular] => H+ [cytoplasm] + 5-aminolevulinate [cytoplasm]
   Genes: KLMA_50040

2257. diffusion: 5-aminolevulinate[c]<=>[m]
   5-aminolevulinate [cytoplasm] <=> 5-aminolevulinate [mitochondrion]

2258. symport: 5-aminolevulinate, H+ [e]=>[c]
   H+ [extracellular] + 5-aminolevulinate [extracellular] => H+ [cytoplasm] + 5-aminolevulinate [cytoplasm]
   Genes: KLMA_20833

2259. symport: 5-aminolevulinate, H+ [e]=>[c]
   H+ [extracellular] + 5-aminolevulinate [extracellular] => H+ [cytoplasm] + 5-aminolevulinate [cytoplasm]
   Genes: KLMA_50637

2260. symport: 5-aminolevulinate, H+ [e]=>[c]
   H+ [extracellular] + 5-aminolevulinate [extracellular] => H+ [cytoplasm] + 5-aminolevulinate [cytoplasm]
   Genes: KLMA_10106

2261. symport: 5-aminolevulinate, H+ [e]=>[c]
   H+ [extracellular] + 5-aminolevulinate [extracellular] => H+ [cytoplasm] + 5-aminolevulinate [cytoplasm]
   Genes: KLMA_60074

2262. symport: 5-aminolevulinate, H+ [e]=>[c]
   H+ [extracellular] + 5-aminolevulinate [extracellular] => H+ [cytoplasm] + 5-aminolevulinate [cytoplasm]
   Genes: KLMA_10394

2263. symport: 5-aminolevulinate, H+ [e]=>[c]
   H+ [extracellular] + 5-aminolevulinate [extracellular] => H+ [cytoplasm] + 5-aminolevulinate [cytoplasm]
   Genes: KLMA_10071

2264. symport: 5-aminolevulinate, H+ [e]=>[c]
   H+ [extracellular] + 5-aminolevulinate [extracellular] => H+ [cytoplasm] + 5-aminolevulinate [cytoplasm]
   Genes: KLMA_80054

2265. symport: 5-aminolevulinate, H+ [e]=>[c]
   H+ [extracellular] + 5-aminolevulinate [extracellular] => H+ [cytoplasm] + 5-aminolevulinate [cytoplasm]
   Genes: KLMA_30509

2266. symport: 5-aminolevulinate, H+ [e]=>[c]
   H+ [extracellular] + 5-aminolevulinate [extracellular] => H+ [cytoplasm] + 5-aminolevulinate [cytoplasm]
   Genes: KLMA_10107

2267. symport: 5-aminolevulinate, H+ [e]=>[c]
   H+ [extracellular] + 5-aminolevulinate [extracellular] => H+ [cytoplasm] + 5-aminolevulinate [cytoplasm]
   Genes: KLMA_30073

2268. symport: 5-aminolevulinate, H+ [e]=>[c]
   H+ [extracellular] + 5-aminolevulinate [extracellular] => H+ [cytoplasm] + 5-aminolevulinate [cytoplasm]
   Genes: KLMA_70214

2269. symport: 5-aminolevulinate, H+ [e]=>[c]
   H+ [extracellular] + 5-aminolevulinate [extracellular] => H+ [cytoplasm] + 5-aminolevulinate [cytoplasm]
   Genes: KLMA_30017

2270. symport: 5-aminolevulinate, H+ [e]=>[c]
   H+ [extracellular] + 5-aminolevulinate [extracellular] => H+ [cytoplasm] + 5-aminolevulinate [cytoplasm]
   Genes: KLMA_60221

2271. symport: 5-aminolevulinate, H+ [e]=>[c]
   H+ [extracellular] + 5-aminolevulinate [extracellular] => H+ [cytoplasm] + 5-aminolevulinate [cytoplasm]
   Genes: KLMA_50232

2272. symport: 5-aminolevulinate, H+ [e]=>[c]
   H+ [extracellular] + 5-aminolevulinate [extracellular] => H+ [cytoplasm] + 5-aminolevulinate [cytoplasm]
   Genes: KLMA_30352

2273. symport: 5-aminolevulinate, H+ [e]=>[c]
   H+ [extracellular] + 5-aminolevulinate [extracellular] => H+ [cytoplasm] + 5-aminolevulinate [cytoplasm]
   Genes: KLMA_50507

2274. symport: 5-aminolevulinate, H+ [e]=>[c]
   H+ [extracellular] + 5-aminolevulinate [extracellular] => H+ [cytoplasm] + 5-aminolevulinate [cytoplasm]
   Genes: KLMA_10532

2275. symport: 5-aminolevulinate, H+ [e]=>[c]
   H+ [extracellular] + 5-aminolevulinate [extracellular] => H+ [cytoplasm] + 5-aminolevulinate [cytoplasm]
   Genes: KLMA_10386

2276. symport: 5-aminolevulinate, H+ [e]=>[c]
   H+ [extracellular] + 5-aminolevulinate [extracellular] => H+ [cytoplasm] + 5-aminolevulinate [cytoplasm]
   Genes: KLMA_70384

2277. symport: 5-aminolevulinate, H+ [e]=>[c]
   H+ [extracellular] + 5-aminolevulinate [extracellular] => H+ [cytoplasm] + 5-aminolevulinate [cytoplasm]
   Genes: KLMA_80006

2278. symport: 5-aminolevulinate, H+ [e]=>[c]
   H+ [extracellular] + 5-aminolevulinate [extracellular] => H+ [cytoplasm] + 5-aminolevulinate [cytoplasm]
   Genes: KLMA_80007

2279. symport: 5-aminolevulinate, H+ [e]=>[c]
   H+ [extracellular] + 5-aminolevulinate [extracellular] => H+ [cytoplasm] + 5-aminolevulinate [cytoplasm]
   Genes: KLMA_10102

2280. symport: 5-aminolevulinate, H+ [e]=>[c]
   H+ [extracellular] + 5-aminolevulinate [extracellular] => H+ [cytoplasm] + 5-aminolevulinate [cytoplasm]
   Genes: KLMA_70424

2281. symport: 5-aminolevulinate, H+ [e]=>[c]
   H+ [extracellular] + 5-aminolevulinate [extracellular] => H+ [cytoplasm] + 5-aminolevulinate [cytoplasm]
   Genes: KLMA_80233

2282. symport: 5-aminolevulinate, H+ [e]=>[c]
   H+ [extracellular] + 5-aminolevulinate [extracellular] => H+ [cytoplasm] + 5-aminolevulinate [cytoplasm]
   Genes: KLMA_70152

2283. symport: 5-aminolevulinate, H+ [e]=>[c]
   H+ [extracellular] + 5-aminolevulinate [extracellular] => H+ [cytoplasm] + 5-aminolevulinate [cytoplasm]
   Genes: KLMA_80122

2284. symport: 5-aminolevulinate, H+ [e]=>[c]
   H+ [extracellular] + 5-aminolevulinate [extracellular] => H+ [cytoplasm] + 5-aminolevulinate [cytoplasm]
   Genes: KLMA_40123

2285. symport: 5-aminolevulinate, H+ [e]=>[c]
   H+ [extracellular] + 5-aminolevulinate [extracellular] => H+ [cytoplasm] + 5-aminolevulinate [cytoplasm]
   Genes: KLMA_10005

2286. symport: adenine, H+ [e]=>[c]
   H+ [extracellular] + adenine [extracellular] => H+ [cytoplasm] + adenine [cytoplasm]
   Genes: KLMA_10836

2287. symport: adenine, H+ [e]=>[c]
   H+ [extracellular] + adenine [extracellular] => H+ [cytoplasm] + adenine [cytoplasm]
   Genes: KLMA_70007

2288. symport: adenine, H+ [e]=>[c]
   H+ [extracellular] + adenine [extracellular] => H+ [cytoplasm] + adenine [cytoplasm]
   Genes: KLMA_70186

2289. symport: adenine, H+ [e]=>[c]
   H+ [extracellular] + adenine [extracellular] => H+ [cytoplasm] + adenine [cytoplasm]
   Genes: KLMA_70462

2290. symport: adenine, H+ [e]=>[c]
   H+ [extracellular] + adenine [extracellular] => H+ [cytoplasm] + adenine [cytoplasm]
   Genes: KLMA_80427

2291. symport: adenine, H+ [e]=>[c]
   H+ [extracellular] + adenine [extracellular] => H+ [cytoplasm] + adenine [cytoplasm]
   Genes: KLMA_20490

2292. symport: beta-alanine, H+ [e]=>[c]
   H+ [extracellular] + beta-alanine [extracellular] => H+ [cytoplasm] + beta-alanine [cytoplasm]
   Genes: KLMA_50040

2293. symport: beta-alanine, H+ [e]=>[c]
   H+ [extracellular] + beta-alanine [extracellular] => H+ [cytoplasm] + beta-alanine [cytoplasm]
   Genes: KLMA_30017

2294. symport: beta-alanine, H+ [e]=>[c]
   H+ [extracellular] + beta-alanine [extracellular] => H+ [cytoplasm] + beta-alanine [cytoplasm]
   Genes: KLMA_60221

2295. symport: beta-alanine, H+ [e]=>[c]
   H+ [extracellular] + beta-alanine [extracellular] => H+ [cytoplasm] + beta-alanine [cytoplasm]
   Genes: KLMA_50232

2296. symport: beta-alanine, H+ [e]=>[c]
   H+ [extracellular] + beta-alanine [extracellular] => H+ [cytoplasm] + beta-alanine [cytoplasm]
   Genes: KLMA_30352

2297. symport: beta-alanine, H+ [e]=>[c]
   H+ [extracellular] + beta-alanine [extracellular] => H+ [cytoplasm] + beta-alanine [cytoplasm]
   Genes: KLMA_50507

2298. symport: beta-alanine, H+ [e]=>[c]
   H+ [extracellular] + beta-alanine [extracellular] => H+ [cytoplasm] + beta-alanine [cytoplasm]
   Genes: KLMA_10532

2299. symport: beta-alanine, H+ [e]=>[c]
   H+ [extracellular] + beta-alanine [extracellular] => H+ [cytoplasm] + beta-alanine [cytoplasm]
   Genes: KLMA_70214

2300. symport: beta-alanine, H+ [e]=>[c]
   H+ [extracellular] + beta-alanine [extracellular] => H+ [cytoplasm] + beta-alanine [cytoplasm]
   Genes: KLMA_40123

2301. symport: beta-alanine, H+ [e]=>[c]
   H+ [extracellular] + beta-alanine [extracellular] => H+ [cytoplasm] + beta-alanine [cytoplasm]
   Genes: KLMA_10106

2302. symport: beta-alanine, H+ [e]=>[c]
   H+ [extracellular] + beta-alanine [extracellular] => H+ [cytoplasm] + beta-alanine [cytoplasm]
   Genes: KLMA_60074

2303. symport: beta-alanine, H+ [e]=>[c]
   H+ [extracellular] + beta-alanine [extracellular] => H+ [cytoplasm] + beta-alanine [cytoplasm]
   Genes: KLMA_10394

2304. symport: beta-alanine, H+ [e]=>[c]
   H+ [extracellular] + beta-alanine [extracellular] => H+ [cytoplasm] + beta-alanine [cytoplasm]
   Genes: KLMA_10071

2305. symport: beta-alanine, H+ [e]=>[c]
   H+ [extracellular] + beta-alanine [extracellular] => H+ [cytoplasm] + beta-alanine [cytoplasm]
   Genes: KLMA_80054

2306. symport: beta-alanine, H+ [e]=>[c]
   H+ [extracellular] + beta-alanine [extracellular] => H+ [cytoplasm] + beta-alanine [cytoplasm]
   Genes: KLMA_10107

2307. symport: biotin H+ [e]=>[c]
   H+ [extracellular] + biotin [extracellular] => H+ [cytoplasm] + biotin [cytoplasm]
   Genes: KLMA_50278

2308. symport: choline, H+ [e]=>[c]
   H+ [extracellular] + choline [extracellular] => H+ [cytoplasm] + choline [cytoplasm]
   Genes: KLMA_50040

2309. symport: choline, H+ [e]=>[c]
   H+ [extracellular] + choline [extracellular] => H+ [cytoplasm] + choline [cytoplasm]
   Genes: KLMA_20833

2310. symport: choline, H+ [e]=>[c]
   H+ [extracellular] + choline [extracellular] => H+ [cytoplasm] + choline [cytoplasm]
   Genes: KLMA_50637

2311. symport: choline, H+ [e]=>[c]
   H+ [extracellular] + choline [extracellular] => H+ [cytoplasm] + choline [cytoplasm]
   Genes: KLMA_10106

2312. symport: choline, H+ [e]=>[c]
   H+ [extracellular] + choline [extracellular] => H+ [cytoplasm] + choline [cytoplasm]
   Genes: KLMA_60074

2313. symport: choline, H+ [e]=>[c]
   H+ [extracellular] + choline [extracellular] => H+ [cytoplasm] + choline [cytoplasm]
   Genes: KLMA_10394

2314. symport: choline, H+ [e]=>[c]
   H+ [extracellular] + choline [extracellular] => H+ [cytoplasm] + choline [cytoplasm]
   Genes: KLMA_10071

2315. symport: choline, H+ [e]=>[c]
   H+ [extracellular] + choline [extracellular] => H+ [cytoplasm] + choline [cytoplasm]
   Genes: KLMA_80054

2316. symport: choline, H+ [e]=>[c]
   H+ [extracellular] + choline [extracellular] => H+ [cytoplasm] + choline [cytoplasm]
   Genes: KLMA_30509

2317. symport: choline, H+ [e]=>[c]
   H+ [extracellular] + choline [extracellular] => H+ [cytoplasm] + choline [cytoplasm]
   Genes: KLMA_10107

2318. symport: choline, H+ [e]=>[c]
   H+ [extracellular] + choline [extracellular] => H+ [cytoplasm] + choline [cytoplasm]
   Genes: KLMA_30073

2319. symport: choline, H+ [e]=>[c]
   H+ [extracellular] + choline [extracellular] => H+ [cytoplasm] + choline [cytoplasm]
   Genes: KLMA_70214

2320. symport: choline, H+ [e]=>[c]
   H+ [extracellular] + choline [extracellular] => H+ [cytoplasm] + choline [cytoplasm]
   Genes: KLMA_30017

2321. symport: choline, H+ [e]=>[c]
   H+ [extracellular] + choline [extracellular] => H+ [cytoplasm] + choline [cytoplasm]
   Genes: KLMA_60221

2322. symport: choline, H+ [e]=>[c]
   H+ [extracellular] + choline [extracellular] => H+ [cytoplasm] + choline [cytoplasm]
   Genes: KLMA_50232

2323. symport: choline, H+ [e]=>[c]
   H+ [extracellular] + choline [extracellular] => H+ [cytoplasm] + choline [cytoplasm]
   Genes: KLMA_30352

2324. symport: choline, H+ [e]=>[c]
   H+ [extracellular] + choline [extracellular] => H+ [cytoplasm] + choline [cytoplasm]
   Genes: KLMA_50507

2325. symport: choline, H+ [e]=>[c]
   H+ [extracellular] + choline [extracellular] => H+ [cytoplasm] + choline [cytoplasm]
   Genes: KLMA_10532

2326. symport: choline, H+ [e]=>[c]
   H+ [extracellular] + choline [extracellular] => H+ [cytoplasm] + choline [cytoplasm]
   Genes: KLMA_10386

2327. symport: choline, H+ [e]=>[c]
   H+ [extracellular] + choline [extracellular] => H+ [cytoplasm] + choline [cytoplasm]
   Genes: KLMA_70384

2328. symport: choline, H+ [e]=>[c]
   H+ [extracellular] + choline [extracellular] => H+ [cytoplasm] + choline [cytoplasm]
   Genes: KLMA_80006

2329. symport: choline, H+ [e]=>[c]
   H+ [extracellular] + choline [extracellular] => H+ [cytoplasm] + choline [cytoplasm]
   Genes: KLMA_80007

2330. symport: choline, H+ [e]=>[c]
   H+ [extracellular] + choline [extracellular] => H+ [cytoplasm] + choline [cytoplasm]
   Genes: KLMA_10102

2331. symport: choline, H+ [e]=>[c]
   H+ [extracellular] + choline [extracellular] => H+ [cytoplasm] + choline [cytoplasm]
   Genes: KLMA_70424

2332. symport: choline, H+ [e]=>[c]
   H+ [extracellular] + choline [extracellular] => H+ [cytoplasm] + choline [cytoplasm]
   Genes: KLMA_80233

2333. symport: choline, H+ [e]=>[c]
   H+ [extracellular] + choline [extracellular] => H+ [cytoplasm] + choline [cytoplasm]
   Genes: KLMA_70152

2334. symport: choline, H+ [e]=>[c]
   H+ [extracellular] + choline [extracellular] => H+ [cytoplasm] + choline [cytoplasm]
   Genes: KLMA_80122

2335. symport: choline, H+ [e]=>[c]
   H+ [extracellular] + choline [extracellular] => H+ [cytoplasm] + choline [cytoplasm]
   Genes: KLMA_40123

2336. symport: choline, H+ [e]=>[c]
   H+ [extracellular] + choline [extracellular] => H+ [cytoplasm] + choline [cytoplasm]
   Genes: KLMA_10005

2337. symport: cytosine, H+ [e]=>[c]
   H+ [extracellular] + cytosine [extracellular] => H+ [cytoplasm] + cytosine [cytoplasm]
   Genes: KLMA_10836

2338. symport: cytosine, H+ [e]=>[c]
   H+ [extracellular] + cytosine [extracellular] => H+ [cytoplasm] + cytosine [cytoplasm]
   Genes: KLMA_70007

2339. symport: cytosine, H+ [e]=>[c]
   H+ [extracellular] + cytosine [extracellular] => H+ [cytoplasm] + cytosine [cytoplasm]
   Genes: KLMA_70186

2340. symport: cytosine, H+ [e]=>[c]
   H+ [extracellular] + cytosine [extracellular] => H+ [cytoplasm] + cytosine [cytoplasm]
   Genes: KLMA_70462

2341. symport: cytosine, H+ [e]=>[c]
   H+ [extracellular] + cytosine [extracellular] => H+ [cytoplasm] + cytosine [cytoplasm]
   Genes: KLMA_80427

2342. symport: cytosine, H+ [e]=>[c]
   H+ [extracellular] + cytosine [extracellular] => H+ [cytoplasm] + cytosine [cytoplasm]
   Genes: KLMA_20490

2343. symport: D-alanine, H+ [e]=>[c]
   H+ [extracellular] + D-alanine [extracellular] => H+ [cytoplasm] + D-alanine [cytoplasm]
   Genes: KLMA_50040

2344. symport: D-alanine, H+ [e]=>[c]
   H+ [extracellular] + D-alanine [extracellular] => H+ [cytoplasm] + D-alanine [cytoplasm]
   Genes: KLMA_20833

2345. symport: D-alanine, H+ [e]=>[c]
   H+ [extracellular] + D-alanine [extracellular] => H+ [cytoplasm] + D-alanine [cytoplasm]
   Genes: KLMA_50637

2346. symport: D-alanine, H+ [e]=>[c]
   H+ [extracellular] + D-alanine [extracellular] => H+ [cytoplasm] + D-alanine [cytoplasm]
   Genes: KLMA_10106

2347. symport: D-alanine, H+ [e]=>[c]
   H+ [extracellular] + D-alanine [extracellular] => H+ [cytoplasm] + D-alanine [cytoplasm]
   Genes: KLMA_60074

2348. symport: D-alanine, H+ [e]=>[c]
   H+ [extracellular] + D-alanine [extracellular] => H+ [cytoplasm] + D-alanine [cytoplasm]
   Genes: KLMA_10394

2349. symport: D-alanine, H+ [e]=>[c]
   H+ [extracellular] + D-alanine [extracellular] => H+ [cytoplasm] + D-alanine [cytoplasm]
   Genes: KLMA_10071

2350. symport: D-alanine, H+ [e]=>[c]
   H+ [extracellular] + D-alanine [extracellular] => H+ [cytoplasm] + D-alanine [cytoplasm]
   Genes: KLMA_80054

2351. symport: D-alanine, H+ [e]=>[c]
   H+ [extracellular] + D-alanine [extracellular] => H+ [cytoplasm] + D-alanine [cytoplasm]
   Genes: KLMA_30509

2352. symport: D-alanine, H+ [e]=>[c]
   H+ [extracellular] + D-alanine [extracellular] => H+ [cytoplasm] + D-alanine [cytoplasm]
   Genes: KLMA_10107

2353. symport: D-alanine, H+ [e]=>[c]
   H+ [extracellular] + D-alanine [extracellular] => H+ [cytoplasm] + D-alanine [cytoplasm]
   Genes: KLMA_30073

2354. symport: D-alanine, H+ [e]=>[c]
   H+ [extracellular] + D-alanine [extracellular] => H+ [cytoplasm] + D-alanine [cytoplasm]
   Genes: KLMA_70214

2355. symport: D-alanine, H+ [e]=>[c]
   H+ [extracellular] + D-alanine [extracellular] => H+ [cytoplasm] + D-alanine [cytoplasm]
   Genes: KLMA_30017

2356. symport: D-alanine, H+ [e]=>[c]
   H+ [extracellular] + D-alanine [extracellular] => H+ [cytoplasm] + D-alanine [cytoplasm]
   Genes: KLMA_60221

2357. symport: D-alanine, H+ [e]=>[c]
   H+ [extracellular] + D-alanine [extracellular] => H+ [cytoplasm] + D-alanine [cytoplasm]
   Genes: KLMA_50232

2358. symport: D-alanine, H+ [e]=>[c]
   H+ [extracellular] + D-alanine [extracellular] => H+ [cytoplasm] + D-alanine [cytoplasm]
   Genes: KLMA_30352

2359. symport: D-alanine, H+ [e]=>[c]
   H+ [extracellular] + D-alanine [extracellular] => H+ [cytoplasm] + D-alanine [cytoplasm]
   Genes: KLMA_50507

2360. symport: D-alanine, H+ [e]=>[c]
   H+ [extracellular] + D-alanine [extracellular] => H+ [cytoplasm] + D-alanine [cytoplasm]
   Genes: KLMA_10532

2361. symport: D-alanine, H+ [e]=>[c]
   H+ [extracellular] + D-alanine [extracellular] => H+ [cytoplasm] + D-alanine [cytoplasm]
   Genes: KLMA_10386

2362. symport: D-alanine, H+ [e]=>[c]
   H+ [extracellular] + D-alanine [extracellular] => H+ [cytoplasm] + D-alanine [cytoplasm]
   Genes: KLMA_70384

2363. symport: D-alanine, H+ [e]=>[c]
   H+ [extracellular] + D-alanine [extracellular] => H+ [cytoplasm] + D-alanine [cytoplasm]
   Genes: KLMA_80006

2364. symport: D-alanine, H+ [e]=>[c]
   H+ [extracellular] + D-alanine [extracellular] => H+ [cytoplasm] + D-alanine [cytoplasm]
   Genes: KLMA_80007

2365. symport: D-alanine, H+ [e]=>[c]
   H+ [extracellular] + D-alanine [extracellular] => H+ [cytoplasm] + D-alanine [cytoplasm]
   Genes: KLMA_10102

2366. symport: D-alanine, H+ [e]=>[c]
   H+ [extracellular] + D-alanine [extracellular] => H+ [cytoplasm] + D-alanine [cytoplasm]
   Genes: KLMA_70424

2367. symport: D-alanine, H+ [e]=>[c]
   H+ [extracellular] + D-alanine [extracellular] => H+ [cytoplasm] + D-alanine [cytoplasm]
   Genes: KLMA_80233

2368. symport: D-alanine, H+ [e]=>[c]
   H+ [extracellular] + D-alanine [extracellular] => H+ [cytoplasm] + D-alanine [cytoplasm]
   Genes: KLMA_70152

2369. symport: D-alanine, H+ [e]=>[c]
   H+ [extracellular] + D-alanine [extracellular] => H+ [cytoplasm] + D-alanine [cytoplasm]
   Genes: KLMA_80122

2370. symport: D-alanine, H+ [e]=>[c]
   H+ [extracellular] + D-alanine [extracellular] => H+ [cytoplasm] + D-alanine [cytoplasm]
   Genes: KLMA_40123

2371. symport: D-alanine, H+ [e]=>[c]
   H+ [extracellular] + D-alanine [extracellular] => H+ [cytoplasm] + D-alanine [cytoplasm]
   Genes: KLMA_10005

2372. symport: DL-glutamate, H+ [e]=>[c]
   H+ [extracellular] + DL-glutamate [extracellular] => H+ [cytoplasm] + DL-glutamate [cytoplasm]
   Genes: KLMA_50040

2373. symport: DL-glutamate, H+ [e]=>[c]
   H+ [extracellular] + DL-glutamate [extracellular] => H+ [cytoplasm] + DL-glutamate [cytoplasm]
   Genes: KLMA_10071

2374. symport: DL-glutamate, H+ [e]=>[c]
   H+ [extracellular] + DL-glutamate [extracellular] => H+ [cytoplasm] + DL-glutamate [cytoplasm]
   Genes: KLMA_80054

2375. symport: DL-glutamate, H+ [e]=>[c]
   H+ [extracellular] + DL-glutamate [extracellular] => H+ [cytoplasm] + DL-glutamate [cytoplasm]
   Genes: KLMA_30509

2376. symport: DL-glutamate, H+ [e]=>[c]
   H+ [extracellular] + DL-glutamate [extracellular] => H+ [cytoplasm] + DL-glutamate [cytoplasm]
   Genes: KLMA_10107

2377. symport: DL-glutamate, H+ [e]=>[c]
   H+ [extracellular] + DL-glutamate [extracellular] => H+ [cytoplasm] + DL-glutamate [cytoplasm]
   Genes: KLMA_30017

2378. symport: DL-glutamate, H+ [e]=>[c]
   H+ [extracellular] + DL-glutamate [extracellular] => H+ [cytoplasm] + DL-glutamate [cytoplasm]
   Genes: KLMA_60221

2379. symport: DL-glutamate, H+ [e]=>[c]
   H+ [extracellular] + DL-glutamate [extracellular] => H+ [cytoplasm] + DL-glutamate [cytoplasm]
   Genes: KLMA_50232

2380. symport: DL-glutamate, H+ [e]=>[c]
   H+ [extracellular] + DL-glutamate [extracellular] => H+ [cytoplasm] + DL-glutamate [cytoplasm]
   Genes: KLMA_30352

2381. symport: DL-glutamate, H+ [e]=>[c]
   H+ [extracellular] + DL-glutamate [extracellular] => H+ [cytoplasm] + DL-glutamate [cytoplasm]
   Genes: KLMA_50507

2382. symport: DL-glutamate, H+ [e]=>[c]
   H+ [extracellular] + DL-glutamate [extracellular] => H+ [cytoplasm] + DL-glutamate [cytoplasm]
   Genes: KLMA_10532

2383. symport: DL-glutamate, H+ [e]=>[c]
   H+ [extracellular] + DL-glutamate [extracellular] => H+ [cytoplasm] + DL-glutamate [cytoplasm]
   Genes: KLMA_70214

2384. symport: DL-glutamate, H+ [e]=>[c]
   H+ [extracellular] + DL-glutamate [extracellular] => H+ [cytoplasm] + DL-glutamate [cytoplasm]
   Genes: KLMA_10386

2385. symport: DL-glutamate, H+ [e]=>[c]
   H+ [extracellular] + DL-glutamate [extracellular] => H+ [cytoplasm] + DL-glutamate [cytoplasm]
   Genes: KLMA_70384

2386. symport: DL-glutamate, H+ [e]=>[c]
   H+ [extracellular] + DL-glutamate [extracellular] => H+ [cytoplasm] + DL-glutamate [cytoplasm]
   Genes: KLMA_80006

2387. symport: DL-glutamate, H+ [e]=>[c]
   H+ [extracellular] + DL-glutamate [extracellular] => H+ [cytoplasm] + DL-glutamate [cytoplasm]
   Genes: KLMA_80007

2388. symport: DL-glutamate, H+ [e]=>[c]
   H+ [extracellular] + DL-glutamate [extracellular] => H+ [cytoplasm] + DL-glutamate [cytoplasm]
   Genes: KLMA_40123

2389. symport: DL-glutamate, H+ [e]=>[c]
   H+ [extracellular] + DL-glutamate [extracellular] => H+ [cytoplasm] + DL-glutamate [cytoplasm]
   Genes: KLMA_10005

2390. symport: DL-glutamate, H+ [e]=>[c]
   H+ [extracellular] + DL-glutamate [extracellular] => H+ [cytoplasm] + DL-glutamate [cytoplasm]
   Genes: KLMA_20833

2391. symport: DL-glutamate, H+ [e]=>[c]
   H+ [extracellular] + DL-glutamate [extracellular] => H+ [cytoplasm] + DL-glutamate [cytoplasm]
   Genes: KLMA_50637

2392. symport: DL-glutamate, H+ [e]=>[c]
   H+ [extracellular] + DL-glutamate [extracellular] => H+ [cytoplasm] + DL-glutamate [cytoplasm]
   Genes: KLMA_10106

2393. symport: DL-glutamate, H+ [e]=>[c]
   H+ [extracellular] + DL-glutamate [extracellular] => H+ [cytoplasm] + DL-glutamate [cytoplasm]
   Genes: KLMA_60074

2394. symport: DL-glutamate, H+ [e]=>[c]
   H+ [extracellular] + DL-glutamate [extracellular] => H+ [cytoplasm] + DL-glutamate [cytoplasm]
   Genes: KLMA_10394

2395. symport: gamma-aminobutyrate, H+ [e]=>[c]
   H+ [extracellular] + gamma-aminobutyrate [extracellular] => H+ [cytoplasm] + gamma-aminobutyrate [cytoplasm]
   Genes: KLMA_30017

2396. symport: gamma-aminobutyrate, H+ [e]=>[c]
   H+ [extracellular] + gamma-aminobutyrate [extracellular] => H+ [cytoplasm] + gamma-aminobutyrate [cytoplasm]
   Genes: KLMA_70384

2397. symport: guanine, H+ [e]=>[c]
   H+ [extracellular] + guanine [extracellular] => H+ [cytoplasm] + guanine [cytoplasm]
   Genes: KLMA_10836

2398. symport: guanine, H+ [e]=>[c]
   H+ [extracellular] + guanine [extracellular] => H+ [cytoplasm] + guanine [cytoplasm]
   Genes: KLMA_70007

Subsystem: Transport